Pantothenate and CoA biosynthesis in Nitrosomonas europaea ATCC 19718
Subsystem of KBase model GCF_000009145.1, a genome-scale metabolic model of Nitrosomonas europaea ATCC 19718. It holds 11 reactions and 8 genes.
The model file names no subsystems; reactions are grouped by the subsystem or pathway that their identifiers have in BiGG, VMH, KEGG or MetaCyc, so a group may be only a fragment of its pathway.

1. CoA:apo-[acyl-carrier-protein] pantetheinephosphotransferase, EC 2.7.8.-, 2.7.8.7
   CoA + apo-ACP ⇌ Adenosine 3-5-bisphosphate + ACP  (cytosol)
   Genes: ALW85_RS12105
   KEGG R01625

2. ATP:pantothenate 4'-phosphotransferase, EC 2.7.1.33
   ATP + PAN ⇌ ADP + H+ + 4-phosphopantothenate  (cytosol)
   Genes: ALW85_RS12830
   KEGG R03018

3. (R)-4'-Phosphopantothenate:L-cysteine ligase, EC 6.3.2.5
   CTP + L-Cysteine + 4-phosphopantothenate → PPi + CMP + 2 H+ + (R)-4'-Phosphopantothenoyl-L-cysteine  (cytosol)
   Genes: ALW85_RS07655
   KEGG R04231

4. N-[(R)-4'-Phosphopantothenoyl]-L-cysteine carboxy-lyase, EC 4.1.1.36
   H+ + (R)-4'-Phosphopantothenoyl-L-cysteine → CO2 + Phosphopantetheine  (cytosol)
   Genes: ALW85_RS07655
   KEGG R03269

5. ATP:pantetheine-4'-phosphate adenylyltransferase, EC 2.7.7.3
   ATP + Phosphopantetheine ⇌ PPi + Dephospho-CoA  (cytosol)
   Genes: ALW85_RS05055
   KEGG R03035

6. ATP:dephospho-CoA 3'-phosphotransferase, EC 2.7.1.24
   ATP + Dephospho-CoA → ADP + CoA + H+  (cytosol)
   Genes: ALW85_RS03145
   KEGG R00130

7. (R)-4'-Phosphopantothenate:L-cysteine ligase, EC 6.3.2.5, 6.3.2.51
   ATP + L-Cysteine + 4-phosphopantothenate → PPi + AMP + 2 H+ + (R)-4'-Phosphopantothenoyl-L-cysteine  (cytosol)
   Genes: ALW85_RS07655
   KEGG R04230

8. (R)-Pantoate:NADP+ 2-oxidoreductase, EC 1.1.1.169
   NADP + Pantoate ⇌ NADPH + H+ + 2-Dehydropantoate  (cytosol)
   Genes: ALW85_RS06890
   KEGG R02472

9. 5,10-Methylenetetrahydrofolate:3-methyl-2-oxobutanoate hydroxymethyltransferase, EC 2.1.2.11
   H2O + 3-Methyl-2-oxobutanoate + 5-10-Methylenetetrahydrofolate ⇌ Tetrahydrofolate + 2-Dehydropantoate  (cytosol)
   Genes: ALW85_RS00410
   KEGG R01226

10. 2,3-Dihydroxy-3-methylbutanoate:NADP+ oxidoreductase (isomerizing), EC 1.1.1.86
   NADPH + H+ + ALCTT ⇌ NADP + 2,3-Dihydroxy-isovalerate  (cytosol)
   Genes: ALW85_RS06890
   KEGG R03051

11. 2,3-Dihydroxy-3-methylbutanoate hydro-lyase, EC 4.2.1.9
   2,3-Dihydroxy-isovalerate → H2O + 3-Methyl-2-oxobutanoate  (cytosol)
   Genes: ALW85_RS00570
   KEGG R01209